AGORA2 Bacillus cereus AH1134: Unassigned
Organism: Bacillus cereus AH1134
5 reactions and 9 genes.

1. Propanoate:CoA ligase (AMP-forming) irreversible (r0318i)
   ATP + H+ + Propionate -> Propinol adenylate + Diphosphate  (cytosol)
   Genes: BCAH1134_RS11555

2. Propinol Adenylate:Coa Ligase (AMP-Forming) Ec:6.2.1.17 Ec:6.2.1.1 (r0220)
   Propinol adenylate + CoA <-> AMP + H+ + Propanoyl-CoA  (cytosol)
   Genes: BCAH1134_RS11555
   MetaNetX MNXR5630

3. ATP:(R)-Glycerate 3-Phosphotransferase Ec:2.7.1.31 (r0339)
   ATP + D-glycerate -> 3-Phospho-D-glycerate + ADP + H+  (cytosol)
   Genes: BCAH1134_RS00075 or BCAH1134_RS21690 or BCAH1134_RS24715 or BCAH1134_RS02340 or BCAH1134_RS23120 or WP_000869583.1 or BCAH1134_RS05265
   MetaNetX MNXR2756

4. Isocitrate:NADP+ Oxidoreductase (Decarboxylating) Ec:1.1.1.42 (r0422)
   Isocitrate + NADP+ <-> oxalatosuccinate(3-) + H+ + NADPH  (cytosol)
   Genes: BCAH1134_RS11170
   KEGG R01899; MetaNetX MNXR105340

5. Oxalosuccinate:NADP+ Oxidoreductase (Decarboxylating) Ec:1.1.1.42 (r0082)
   oxalatosuccinate(3-) + H+ -> 2-Oxoglutarate + CO2  (cytosol)
   Genes: BCAH1134_RS11170
   KEGG R00268; MetaNetX MNXR105305